Male whole body metabolic reconstruction, Harvetta. (Digital-Metabolic-Twin-Centre/gpuGEM): Transport, golgi apparatus (part 1 of 5)
Organism: Homo sapiens
801 reactions and 10 genes.

reaction | equation | compartment | EC | gene rule | PMID
Colon_ACGALFUCGALACGALFUC12GAL14ACGLCGALGLUSIDEtg: Blood Group Intracellular Transport | Type IIIA Glycolipid [Golgi apparatus] <=> Type IIIA Glycolipid [cytosol] | several | - | - | -
Colon_ACGALFUCGALACGALFUCGALACGLCGAL14ACGLCGALGLUSIDEtg: Blood Group Intracellular Transport | Type III Ab Glycan [Golgi apparatus] <=> Type III Ab Glycan [cytosol] | several | - | - | -
Colon_ACGALtlg: N-Acetyl-Galactosamine Intracellular Transport | N-Acetylgalactosamine [Golgi apparatus] <=> N-Acetylgalactosamine [cytosol] | several | - | - | -
Colon_ACGBGBSIDEtg: Acgbgbside Hs Intracellular Transport | Beta GalNAc globoside (homo sapiens) [cytosol] <=> Beta GalNAc globoside (homo sapiens) [Golgi apparatus] | several | - | - | -
Colon_ACNGALACGLCGAL14ACGLCGALGLUSIDEtg: Blood Group Intracellular Transport | Vi3Neuac-Nlc6Cer [Golgi apparatus] <=> Vi3Neuac-Nlc6Cer [cytosol] | several | - | - | -
Colon_ACtg: "Acetate Transport, Golgi Apparatus" | Acetic acid [cytosol] <=> Acetic acid [Golgi apparatus] | several | - | - | -
Colon_CERT1gt: Ceramide Transport Protein | N-Acylsphingosine [cytosol] <=> N-Acylsphingosine [Golgi apparatus] | several | - | CERT1 | -
Colon_CERT2gt: Ceramide Transport Protein | D-Glucosyl-N-Acylsphingosine [cytosol] <=> D-Glucosyl-N-Acylsphingosine [Golgi apparatus] | several | - | CERT1 | -
Colon_CHOLPtg: Choline Phosphate Intracellular Transport | Phosphorylcholine [cytosol] <=> Phosphorylcholine [Golgi apparatus] | several | - | - | -
Colon_CHOLtg: Choline Intracellular Transport | Choline [Golgi apparatus] <=> Choline [cytosol] | several | - | - | -
Colon_CMPACNAtg: "Transport of Cytidine-5'-Monophosphate-N-Acetyl-Beta-Neuraminate via CMP Antiport, Golgi Apparatus" | Cytidine monophosphate [Golgi apparatus] + Cytidine monophosphate N-acetylneuraminic acid [cytosol] <=> Cytidine monophosphate [cytosol] + Cytidine monophosphate N-acetylneuraminic acid [Golgi apparatus] | several | - | SLC35A1 | -
Colon_CO2tg: CO2 Golgi Transport | Carbon dioxide [cytosol] <=> Carbon dioxide [Golgi apparatus] | several | - | - | -
Colon_COAtg: "Transport of Coenzyme A (Diffusion), Golgi Apparatus" | Coenzyme A [cytosol] <=> Coenzyme A [Golgi apparatus] | several | - | - | -
Colon_FUCACGALFUCGALACGLCGALGLUSIDEtg: Blood Group Intracellular Transport | (Gal)2 (GalNac)1 (Glc)1 (GlcNac)1 (LFuc)2 (Cer)1 [Golgi apparatus] <=> (Gal)2 (GalNac)1 (Glc)1 (GlcNac)1 (LFuc)2 (Cer)1 [cytosol] | several | - | - | -
Colon_FUCACNGALACGLCGALGLUSIDEtg: Blood Group Intracellular Transport | "Iv3-A-Neu5Ac,Iii4-A-Fuc-Lc4Cer" [Golgi apparatus] <=> "Iv3-A-Neu5Ac,Iii4-A-Fuc-Lc4Cer" [cytosol] | several | - | - | -
Colon_FUCFUCFUCGALACGLC13GALACGLCGAL14ACGLCGALGLUSIDEtg: Blood Group Intracellular Transport | (Gal)4 (Glc)1 (GlcNac)3 (LFuc)3 (Cer)1 [Golgi apparatus] <=> (Gal)4 (Glc)1 (GlcNac)3 (LFuc)3 (Cer)1 [cytosol] | several | - | - | -
Colon_FUCGALFUCGALACGLCGALGLUSIDEtg: Blood Group Intracellular Transport | (Gal)3 (Glc)1 (GlcNac)1 (LFuc)2 (Cer)1 [Golgi apparatus] <=> (Gal)3 (Glc)1 (GlcNac)1 (LFuc)2 (Cer)1 [cytosol] | several | - | - | -
Colon_GALACGLCGALGBSIDEtg: "Transport of Gal-GlcNac-Gal Globoside, Golgi Apparatus" | Gal-GlcNac-Gal Globoside [cytosol] <=> Gal-GlcNac-Gal Globoside [Golgi apparatus] | several | - | - | -
Colon_GALFUC12GAL14ACGLCGALGLUSIDEtg: Blood Group Intracellular Transport | (Gal)3 (Glc)1 (GlcNac)1 (LFuc)1 (Cer)1 [Golgi apparatus] <=> (Gal)3 (Glc)1 (GlcNac)1 (LFuc)1 (Cer)1 [cytosol] | several | - | - | -
Colon_GALFUCGALACGLCGAL14ACGLCGALGLUSIDEtg: Blood Group Intracellular Transport | (Gal)4 (Glc)1 (GlcNac)2 (LFuc)1 (Cer)1 [Golgi apparatus] <=> (Gal)4 (Glc)1 (GlcNac)2 (LFuc)1 (Cer)1 [cytosol] | several | - | - | -
Colon_GALGALFUCFUCGALACGLCGALACGLCGAL14ACGLCGALGLUSIDEtg: Blood Group Intracellular Transport | (Gal)6 (Glc)1 (GlcNac)3 (LFuc)2 (Cer)1 [Golgi apparatus] <=> (Gal)6 (Glc)1 (GlcNac)3 (LFuc)2 (Cer)1 [cytosol] | several | - | - | -
Colon_GALGALGALTHCRMtg: Transport of Gal-Gal-Gal-Gal-Gal-Glc-Cer | Gal-Gal-Gal-Gal-Gal-Glc-Cer [cytosol] <=> Gal-Gal-Gal-Gal-Gal-Glc-Cer [Golgi apparatus] | several | - | - | -
Colon_GALSIDEtg: Galactocerebroside Intracellular Transport | Galactosylceramide (d18:1/16:0) [cytosol] <=> Galactosylceramide (d18:1/16:0) [Golgi apparatus] | several | - | - | -
Colon_GD1B2tg: Transport of Gd1Beta | Gd1Beta [cytosol] <=> Gd1Beta [Golgi apparatus] | several | - | - | -
Colon_GDPtg: Transport of Guanosine-5'-Diphosphate | Guanosine diphosphate [cytosol] <=> Guanosine diphosphate [Golgi apparatus] | several | - | - | -
Colon_GLCtg: "Glucose Transport, Golgi Apparatus" | D-Glucose [cytosol] <=> D-Glucose [Golgi apparatus] | several | - | SLC2A1 | -
Colon_GQ1BALPHAtg: Transport of Gq1Balpha | Gq1Balpha [cytosol] <=> Gq1Balpha [Golgi apparatus] | several | - | - | -
Colon_H2Otg: "H2O Transport, Golgi Apparatus" | Water [cytosol] <=> Water [Golgi apparatus] | several | - | - | -
Colon_Htg: "Proton Diffusion, Golgi Apparatus" | Hydrogen Ion [Golgi apparatus] <=> Hydrogen Ion [cytosol] | several | - | - | -
Colon_NAt3_1g: Sodium Proton Antiporter (H:Na Is 1:1) | Sodium [cytosol] + Hydrogen Ion [Golgi apparatus] <=> Hydrogen Ion [cytosol] + Sodium [Golgi apparatus] | several | - | SLC9A7 or SLC9A8 | -
Colon_OAGD3tg: "Transport of 9-O-Acetylated Gd3, Golgi Apparatus" | 9-O-Acetylated Gd3 [cytosol] <=> 9-O-Acetylated Gd3 [Golgi apparatus] | several | - | - | -
Colon_OAGT3tg: "Transport of 9-O-Acetylated Gt3, Golgi Apparatus" | 9-O-Acetylated Gt3 [cytosol] <=> 9-O-Acetylated Gt3 [Golgi apparatus] | several | - | - | -
Colon_PA_HStg: Phosphatidate Scramblase | Phosphatidate [cytosol] <=> Phosphatidate [Golgi apparatus] | several | - | - | -
Colon_PAPStg: 3'-Phosphoadenylyl Sufate Golgi Transport | Phosphoadenosine phosphosulfate [cytosol] <=> Phosphoadenosine phosphosulfate [Golgi apparatus] | several | - | SLC35B2 | -
Colon_PAPtg: "Adenosine 3', 5'-Bisphosphate Golgi Transport" | "Adenosine 3',5'-diphosphate" [Golgi apparatus] => "Adenosine 3',5'-diphosphate" [cytosol] | several | - | - | -
Colon_PCHOL_HStg: Phosphatidylcholine Scramblase | Phosphatidylcholine [cytosol] <=> Phosphatidylcholine [Golgi apparatus] | several | - | - | -
Colon_PItg: "Phosphate Transport, Golgi Apparatus" | Phosphate [Golgi apparatus] => Phosphate [cytosol] | several | - | - | -
Colon_Ser_Thrtg: Ser/Thr Transport (from Golgi to Lysosome) | Protein-Linked Serine Or Threonine Residue (O-Glycosylation Site) [Golgi apparatus] <=> Protein-Linked Serine Or Threonine Residue (O-Glycosylation Site) [compartment l] | several | - | - | -
Colon_SGALSIDEtg: Transport of Sulfatide Galactocerebroside | Sulfatide Galactocerebroside [cytosol] <=> Sulfatide Galactocerebroside [Golgi apparatus] | several | - | - | -
Colon_SPHMYLNtg: Sphingomyelin Intracellular Transport | Sphingomyelin [cytosol] <=> Sphingomyelin [Golgi apparatus] | several | - | - | -
Colon_XSERtg: Xyl-L-Ser (Protein) Transport from Endoplasmic Reticulum to Golgi Apparatus | Xyl-L-Ser (Protein) [endoplasmic reticulum] => Xyl-L-Ser (Protein) [Golgi apparatus] | several | - | - | -
Colon_GNCORE1t: "Transport of gncore 1, Golgi Apparatus" | "GlcNac-Alpha-1,4-Core 1" [Golgi apparatus] <=> "GlcNac-Alpha-1,4-Core 1" [cytosol] | several | - | - | -
Colon_GNCORE1te[luC]: Extracellular Transport of gncore  1 (Colon) | "GlcNac-Alpha-1,4-Core 1" [cytosol] <=> "GlcNac-Alpha-1,4-Core 1" [luC] | several | - | - | -
Colon_GNCORE2t: "Transport of gncore 2, Golgi Apparatus" | "GlcNac-Alpha-1,4-Core 2" [Golgi apparatus] <=> "GlcNac-Alpha-1,4-Core 2" [cytosol] | several | - | - | -
Colon_GNCORE2te[luC]: Extracellular Transport of gncore  2 (Colon) | "GlcNac-Alpha-1,4-Core 2" [cytosol] <=> "GlcNac-Alpha-1,4-Core 2" [luC] | several | - | - | -
Colon_DAG_HStg: Diacylglycerol Golgi Export | Diglyceride [Golgi apparatus] => Diglyceride [cytosol] | several | - | - | -
Colon_SPHINGStg: Sphingosine Intracellular Transport | Sphingosine [cytosol] <=> Sphingosine [Golgi apparatus] | several | - | - | -
Colon_Rtotaltg: Fatty Acid Intracellular Transport | R Total [cytosol] <=> R Total [Golgi apparatus] | several | - | - | -
Colon_GD1Atg: Transport of Gd1A | N-Acetylneuraminosyl-D-Galactosyl-N-Acetyl-D-Galactosaminyl-(N-Acetylneuraminosyl)-D-Galactosyl-D-Glucosylceramide Dianion [Golgi apparatus] => N-Acetylneuraminosyl-D-Galactosyl-N-Acetyl-D-Galactosaminyl-(N-Acetylneuraminosyl)-D-Galactosyl-D-Glucosylceramide Dianion [cytosol] | several | - | - | -
Liver_ACGALtlg: N-Acetyl-Galactosamine Intracellular Transport | N-Acetylgalactosamine [Golgi apparatus] <=> N-Acetylgalactosamine [cytosol] | several | - | - | -
Liver_ACGBGBSIDEtg: Acgbgbside Hs Intracellular Transport | Beta GalNAc globoside (homo sapiens) [cytosol] <=> Beta GalNAc globoside (homo sapiens) [Golgi apparatus] | several | - | - | -
Liver_ACNACNGAL14ACGLCGALGLUSIDEtg: Blood Group Intracellular Transport | "3',8'-LD1" [Golgi apparatus] <=> "3',8'-LD1" [cytosol] | several | - | - | -
Liver_ACtg: "Acetate Transport, Golgi Apparatus" | Acetic acid [cytosol] <=> Acetic acid [Golgi apparatus] | several | - | - | -
Liver_CERT1gt: Ceramide Transport Protein | N-Acylsphingosine [cytosol] <=> N-Acylsphingosine [Golgi apparatus] | several | - | CERT1 | -
Liver_CERT2gt: Ceramide Transport Protein | D-Glucosyl-N-Acylsphingosine [cytosol] <=> D-Glucosyl-N-Acylsphingosine [Golgi apparatus] | several | - | CERT1 | -
Liver_CMPACNAtg: "Transport of Cytidine-5'-Monophosphate-N-Acetyl-Beta-Neuraminate via CMP Antiport, Golgi Apparatus" | Cytidine monophosphate [Golgi apparatus] + Cytidine monophosphate N-acetylneuraminic acid [cytosol] <=> Cytidine monophosphate [cytosol] + Cytidine monophosphate N-acetylneuraminic acid [Golgi apparatus] | several | - | SLC35A1 | -
Liver_CO2tg: CO2 Golgi Transport | Carbon dioxide [cytosol] <=> Carbon dioxide [Golgi apparatus] | several | - | - | -
Liver_COAtg: "Transport of Coenzyme A (Diffusion), Golgi Apparatus" | Coenzyme A [cytosol] <=> Coenzyme A [Golgi apparatus] | several | - | - | -
Liver_FUCACNGALACGLCGALGLUSIDEtg: Blood Group Intracellular Transport | "Iv3-A-Neu5Ac,Iii4-A-Fuc-Lc4Cer" [Golgi apparatus] <=> "Iv3-A-Neu5Ac,Iii4-A-Fuc-Lc4Cer" [cytosol] | several | - | - | -
Liver_GALGALFUCFUCGALACGLCGALACGLCGAL14ACGLCGALGLUSIDEtg: Blood Group Intracellular Transport | (Gal)6 (Glc)1 (GlcNac)3 (LFuc)2 (Cer)1 [Golgi apparatus] <=> (Gal)6 (Glc)1 (GlcNac)3 (LFuc)2 (Cer)1 [cytosol] | several | - | - | -
Liver_GALGLUSIDEtg: Transport of Galactosyl Glucosyl Ceramide | Galactosyl Glucosyl Ceramide [cytosol] <=> Galactosyl Glucosyl Ceramide [Golgi apparatus] | several | - | - | -
Liver_GDPtg: Transport of Guanosine-5'-Diphosphate | Guanosine diphosphate [cytosol] <=> Guanosine diphosphate [Golgi apparatus] | several | - | - | -
Liver_GLCtg: "Glucose Transport, Golgi Apparatus" | D-Glucose [cytosol] <=> D-Glucose [Golgi apparatus] | several | - | SLC2A1 | -
Liver_GQ1Btg: Transport of Gq1B | Gq1B [cytosol] <=> Gq1B [Golgi apparatus] | several | - | - | -
Liver_H2Otg: "H2O Transport, Golgi Apparatus" | Water [cytosol] <=> Water [Golgi apparatus] | several | - | - | -
Liver_Htg: "Proton Diffusion, Golgi Apparatus" | Hydrogen Ion [Golgi apparatus] <=> Hydrogen Ion [cytosol] | several | - | - | -
Liver_OAGD3tg: "Transport of 9-O-Acetylated Gd3, Golgi Apparatus" | 9-O-Acetylated Gd3 [cytosol] <=> 9-O-Acetylated Gd3 [Golgi apparatus] | several | - | - | -
Liver_PAPStg: 3'-Phosphoadenylyl Sufate Golgi Transport | Phosphoadenosine phosphosulfate [cytosol] <=> Phosphoadenosine phosphosulfate [Golgi apparatus] | several | - | SLC35B2 | -
Liver_PAPtg: "Adenosine 3', 5'-Bisphosphate Golgi Transport" | "Adenosine 3',5'-diphosphate" [Golgi apparatus] => "Adenosine 3',5'-diphosphate" [cytosol] | several | - | - | -
Liver_PItg: "Phosphate Transport, Golgi Apparatus" | Phosphate [Golgi apparatus] => Phosphate [cytosol] | several | - | - | -
Liver_Ser_Thrtg: Ser/Thr Transport (from Golgi to Lysosome) | Protein-Linked Serine Or Threonine Residue (O-Glycosylation Site) [Golgi apparatus] <=> Protein-Linked Serine Or Threonine Residue (O-Glycosylation Site) [compartment l] | several | - | - | -
Liver_SGALSIDEtg: Transport of Sulfatide Galactocerebroside | Sulfatide Galactocerebroside [cytosol] <=> Sulfatide Galactocerebroside [Golgi apparatus] | several | - | - | -
Liver_SPHMYLNtg: Sphingomyelin Intracellular Transport | Sphingomyelin [cytosol] <=> Sphingomyelin [Golgi apparatus] | several | - | - | -
Liver_XSERtg: Xyl-L-Ser (Protein) Transport from Endoplasmic Reticulum to Golgi Apparatus | Xyl-L-Ser (Protein) [endoplasmic reticulum] => Xyl-L-Ser (Protein) [Golgi apparatus] | several | - | - | -
Liver_GNCORE1t: "Transport of gncore 1, Golgi Apparatus" | "GlcNac-Alpha-1,4-Core 1" [Golgi apparatus] <=> "GlcNac-Alpha-1,4-Core 1" [cytosol] | several | - | - | -
Liver_GNCORE1te[bdL]: Extracellular Transport of gncore  1 (Liver) | "GlcNac-Alpha-1,4-Core 1" [cytosol] <=> "GlcNac-Alpha-1,4-Core 1" [bdL] | several | - | - | -
Liver_GNCORE2t: "Transport of gncore 2, Golgi Apparatus" | "GlcNac-Alpha-1,4-Core 2" [Golgi apparatus] <=> "GlcNac-Alpha-1,4-Core 2" [cytosol] | several | - | - | -
Liver_GNCORE2te[bdL]: Extracellular Transport of gncore  2 (Liver) | "GlcNac-Alpha-1,4-Core 2" [cytosol] <=> "GlcNac-Alpha-1,4-Core 2" [bdL] | several | - | - | -
Liver_SPHINGStg: Sphingosine Intracellular Transport | Sphingosine [cytosol] <=> Sphingosine [Golgi apparatus] | several | - | - | -
Liver_Rtotaltg: Fatty Acid Intracellular Transport | R Total [cytosol] <=> R Total [Golgi apparatus] | several | - | - | -
Liver_GD1Atg: Transport of Gd1A | N-Acetylneuraminosyl-D-Galactosyl-N-Acetyl-D-Galactosaminyl-(N-Acetylneuraminosyl)-D-Galactosyl-D-Glucosylceramide Dianion [Golgi apparatus] => N-Acetylneuraminosyl-D-Galactosyl-N-Acetyl-D-Galactosaminyl-(N-Acetylneuraminosyl)-D-Galactosyl-D-Glucosylceramide Dianion [cytosol] | several | - | - | -
Gall_ACGALtlg: N-Acetyl-Galactosamine Intracellular Transport | N-Acetylgalactosamine [Golgi apparatus] <=> N-Acetylgalactosamine [cytosol] | several | - | - | -
Gall_ACGBGBSIDEtg: Acgbgbside Hs Intracellular Transport | Beta GalNAc globoside (homo sapiens) [cytosol] <=> Beta GalNAc globoside (homo sapiens) [Golgi apparatus] | several | - | - | -
Gall_ACNACNGAL14ACGLCGALGLUSIDEtg: Blood Group Intracellular Transport | "3',8'-LD1" [Golgi apparatus] <=> "3',8'-LD1" [cytosol] | several | - | - | -
Gall_ACtg: "Acetate Transport, Golgi Apparatus" | Acetic acid [cytosol] <=> Acetic acid [Golgi apparatus] | several | - | - | -
Gall_CERT1gt: Ceramide Transport Protein | N-Acylsphingosine [cytosol] <=> N-Acylsphingosine [Golgi apparatus] | several | - | CERT1 | -
Gall_CERT2gt: Ceramide Transport Protein | D-Glucosyl-N-Acylsphingosine [cytosol] <=> D-Glucosyl-N-Acylsphingosine [Golgi apparatus] | several | - | CERT1 | -
Gall_CMPACNAtg: "Transport of Cytidine-5'-Monophosphate-N-Acetyl-Beta-Neuraminate via CMP Antiport, Golgi Apparatus" | Cytidine monophosphate [Golgi apparatus] + Cytidine monophosphate N-acetylneuraminic acid [cytosol] <=> Cytidine monophosphate [cytosol] + Cytidine monophosphate N-acetylneuraminic acid [Golgi apparatus] | several | - | SLC35A1 | -
Gall_CO2tg: CO2 Golgi Transport | Carbon dioxide [cytosol] <=> Carbon dioxide [Golgi apparatus] | several | - | - | -
Gall_FUCACNGALACGLCGALGLUSIDEtg: Blood Group Intracellular Transport | "Iv3-A-Neu5Ac,Iii4-A-Fuc-Lc4Cer" [Golgi apparatus] <=> "Iv3-A-Neu5Ac,Iii4-A-Fuc-Lc4Cer" [cytosol] | several | - | - | -
Gall_GALGALFUCFUCGALACGLCGALACGLCGAL14ACGLCGALGLUSIDEtg: Blood Group Intracellular Transport | (Gal)6 (Glc)1 (GlcNac)3 (LFuc)2 (Cer)1 [Golgi apparatus] <=> (Gal)6 (Glc)1 (GlcNac)3 (LFuc)2 (Cer)1 [cytosol] | several | - | - | -
Gall_GALGLUSIDEtg: Transport of Galactosyl Glucosyl Ceramide | Galactosyl Glucosyl Ceramide [cytosol] <=> Galactosyl Glucosyl Ceramide [Golgi apparatus] | several | - | - | -
Gall_GALSIDEtg: Galactocerebroside Intracellular Transport | Galactosylceramide (d18:1/16:0) [cytosol] <=> Galactosylceramide (d18:1/16:0) [Golgi apparatus] | several | - | - | -
Gall_GDPtg: Transport of Guanosine-5'-Diphosphate | Guanosine diphosphate [cytosol] <=> Guanosine diphosphate [Golgi apparatus] | several | - | - | -
Gall_H2Otg: "H2O Transport, Golgi Apparatus" | Water [cytosol] <=> Water [Golgi apparatus] | several | - | - | -
Gall_Htg: "Proton Diffusion, Golgi Apparatus" | Hydrogen Ion [Golgi apparatus] <=> Hydrogen Ion [cytosol] | several | - | - | -
Gall_Kt3g: Potassium Transport via Proton Antiport | Hydrogen Ion [Golgi apparatus] + Potassium [cytosol] <=> Hydrogen Ion [cytosol] + Potassium [Golgi apparatus] | several | - | SLC9A7 or SLC9A8 | -
Gall_NAt3_1g: Sodium Proton Antiporter (H:Na Is 1:1) | Sodium [cytosol] + Hydrogen Ion [Golgi apparatus] <=> Hydrogen Ion [cytosol] + Sodium [Golgi apparatus] | several | - | SLC9A7 or SLC9A8 | -
Gall_PAPStg: 3'-Phosphoadenylyl Sufate Golgi Transport | Phosphoadenosine phosphosulfate [cytosol] <=> Phosphoadenosine phosphosulfate [Golgi apparatus] | several | - | SLC35B2 | -
Gall_PAPtg: "Adenosine 3', 5'-Bisphosphate Golgi Transport" | "Adenosine 3',5'-diphosphate" [Golgi apparatus] => "Adenosine 3',5'-diphosphate" [cytosol] | several | - | - | -
Gall_PCHOL_HStg: Phosphatidylcholine Scramblase | Phosphatidylcholine [cytosol] <=> Phosphatidylcholine [Golgi apparatus] | several | - | - | -
Gall_PItg: "Phosphate Transport, Golgi Apparatus" | Phosphate [Golgi apparatus] => Phosphate [cytosol] | several | - | - | -
Gall_Ser_Thrtg: Ser/Thr Transport (from Golgi to Lysosome) | Protein-Linked Serine Or Threonine Residue (O-Glycosylation Site) [Golgi apparatus] <=> Protein-Linked Serine Or Threonine Residue (O-Glycosylation Site) [compartment l] | several | - | - | -
Gall_SGALSIDEtg: Transport of Sulfatide Galactocerebroside | Sulfatide Galactocerebroside [cytosol] <=> Sulfatide Galactocerebroside [Golgi apparatus] | several | - | - | -
Gall_SPHMYLNtg: Sphingomyelin Intracellular Transport | Sphingomyelin [cytosol] <=> Sphingomyelin [Golgi apparatus] | several | - | - | -
Gall_XSERtg: Xyl-L-Ser (Protein) Transport from Endoplasmic Reticulum to Golgi Apparatus | Xyl-L-Ser (Protein) [endoplasmic reticulum] => Xyl-L-Ser (Protein) [Golgi apparatus] | several | - | - | -
Gall_DAG_HStg: Diacylglycerol Golgi Export | Diglyceride [Golgi apparatus] => Diglyceride [cytosol] | several | - | - | -
Gall_ATPtg: "ADP/ATP Transporter, Golgi" | Adenosine triphosphate [cytosol] + ADP [Golgi apparatus] => ADP [cytosol] + Adenosine triphosphate [Golgi apparatus] | several | - | - | -
Pancreas_ACGALtlg: N-Acetyl-Galactosamine Intracellular Transport | N-Acetylgalactosamine [Golgi apparatus] <=> N-Acetylgalactosamine [cytosol] | several | - | - | -
Pancreas_ACGBGBSIDEtg: Acgbgbside Hs Intracellular Transport | Beta GalNAc globoside (homo sapiens) [cytosol] <=> Beta GalNAc globoside (homo sapiens) [Golgi apparatus] | several | - | - | -
Pancreas_ACtg: "Acetate Transport, Golgi Apparatus" | Acetic acid [cytosol] <=> Acetic acid [Golgi apparatus] | several | - | - | -
Pancreas_CMPACNAtg: "Transport of Cytidine-5'-Monophosphate-N-Acetyl-Beta-Neuraminate via CMP Antiport, Golgi Apparatus" | Cytidine monophosphate [Golgi apparatus] + Cytidine monophosphate N-acetylneuraminic acid [cytosol] <=> Cytidine monophosphate [cytosol] + Cytidine monophosphate N-acetylneuraminic acid [Golgi apparatus] | several | - | SLC35A1 | -
Pancreas_CO2tg: CO2 Golgi Transport | Carbon dioxide [cytosol] <=> Carbon dioxide [Golgi apparatus] | several | - | - | -
Pancreas_FUCACNGALACGLCGALGLUSIDEtg: Blood Group Intracellular Transport | "Iv3-A-Neu5Ac,Iii4-A-Fuc-Lc4Cer" [Golgi apparatus] <=> "Iv3-A-Neu5Ac,Iii4-A-Fuc-Lc4Cer" [cytosol] | several | - | - | -
Pancreas_GALGALFUCFUCGALACGLCGALACGLCGAL14ACGLCGALGLUSIDEtg: Blood Group Intracellular Transport | (Gal)6 (Glc)1 (GlcNac)3 (LFuc)2 (Cer)1 [Golgi apparatus] <=> (Gal)6 (Glc)1 (GlcNac)3 (LFuc)2 (Cer)1 [cytosol] | several | - | - | -
Pancreas_GALGLUSIDEtg: Transport of Galactosyl Glucosyl Ceramide | Galactosyl Glucosyl Ceramide [cytosol] <=> Galactosyl Glucosyl Ceramide [Golgi apparatus] | several | - | - | -
Pancreas_GALSIDEtg: Galactocerebroside Intracellular Transport | Galactosylceramide (d18:1/16:0) [cytosol] <=> Galactosylceramide (d18:1/16:0) [Golgi apparatus] | several | - | - | -
Pancreas_GDPtg: Transport of Guanosine-5'-Diphosphate | Guanosine diphosphate [cytosol] <=> Guanosine diphosphate [Golgi apparatus] | several | - | - | -
Pancreas_GLCtg: "Glucose Transport, Golgi Apparatus" | D-Glucose [cytosol] <=> D-Glucose [Golgi apparatus] | several | - | SLC2A1 | -
Pancreas_H2Otg: "H2O Transport, Golgi Apparatus" | Water [cytosol] <=> Water [Golgi apparatus] | several | - | - | -
Pancreas_Htg: "Proton Diffusion, Golgi Apparatus" | Hydrogen Ion [Golgi apparatus] <=> Hydrogen Ion [cytosol] | several | - | - | -
Pancreas_NAt3_1g: Sodium Proton Antiporter (H:Na Is 1:1) | Sodium [cytosol] + Hydrogen Ion [Golgi apparatus] <=> Hydrogen Ion [cytosol] + Sodium [Golgi apparatus] | several | - | SLC9A7 or SLC9A8 | -
Pancreas_Kt3g: Potassium Transport via Proton Antiport | Hydrogen Ion [Golgi apparatus] + Potassium [cytosol] <=> Hydrogen Ion [cytosol] + Potassium [Golgi apparatus] | several | - | SLC9A7 or SLC9A8 | -
Pancreas_PAPStg: 3'-Phosphoadenylyl Sufate Golgi Transport | Phosphoadenosine phosphosulfate [cytosol] <=> Phosphoadenosine phosphosulfate [Golgi apparatus] | several | - | SLC35B2 | -
Pancreas_PAPtg: "Adenosine 3', 5'-Bisphosphate Golgi Transport" | "Adenosine 3',5'-diphosphate" [Golgi apparatus] => "Adenosine 3',5'-diphosphate" [cytosol] | several | - | - | -
Pancreas_PItg: "Phosphate Transport, Golgi Apparatus" | Phosphate [Golgi apparatus] => Phosphate [cytosol] | several | - | - | -
Pancreas_Ser_Thrtg: Ser/Thr Transport (from Golgi to Lysosome) | Protein-Linked Serine Or Threonine Residue (O-Glycosylation Site) [Golgi apparatus] <=> Protein-Linked Serine Or Threonine Residue (O-Glycosylation Site) [compartment l] | several | - | - | -
Pancreas_SGALSIDEtg: Transport of Sulfatide Galactocerebroside | Sulfatide Galactocerebroside [cytosol] <=> Sulfatide Galactocerebroside [Golgi apparatus] | several | - | - | -
Pancreas_XSERtg: Xyl-L-Ser (Protein) Transport from Endoplasmic Reticulum to Golgi Apparatus | Xyl-L-Ser (Protein) [endoplasmic reticulum] => Xyl-L-Ser (Protein) [Golgi apparatus] | several | - | - | -
Pancreas_GNCORE1te[luP]: Extracellular Transport of gncore  1 (Pancreas) | "GlcNac-Alpha-1,4-Core 1" [cytosol] <=> "GlcNac-Alpha-1,4-Core 1" [luP] | several | - | - | -
Pancreas_GNCORE2te[luP]: Extracellular Transport of gncore  2 (Pancreas) | "GlcNac-Alpha-1,4-Core 2" [cytosol] <=> "GlcNac-Alpha-1,4-Core 2" [luP] | several | - | - | -
Kidney_ACNGALACGLCGAL14ACGLCGALGLUSIDEtg: Blood Group Intracellular Transport | Vi3Neuac-Nlc6Cer [Golgi apparatus] <=> Vi3Neuac-Nlc6Cer [cytosol] | several | - | - | -
Kidney_ACtg: "Acetate Transport, Golgi Apparatus" | Acetic acid [cytosol] <=> Acetic acid [Golgi apparatus] | several | - | - | -
Kidney_CERT1gt: Ceramide Transport Protein | N-Acylsphingosine [cytosol] <=> N-Acylsphingosine [Golgi apparatus] | several | - | CERT1 | -
Kidney_CERT2gt: Ceramide Transport Protein | D-Glucosyl-N-Acylsphingosine [cytosol] <=> D-Glucosyl-N-Acylsphingosine [Golgi apparatus] | several | - | CERT1 | -
Kidney_CMPACNAtg: "Transport of Cytidine-5'-Monophosphate-N-Acetyl-Beta-Neuraminate via CMP Antiport, Golgi Apparatus" | Cytidine monophosphate [Golgi apparatus] + Cytidine monophosphate N-acetylneuraminic acid [cytosol] <=> Cytidine monophosphate [cytosol] + Cytidine monophosphate N-acetylneuraminic acid [Golgi apparatus] | several | - | SLC35A1 | -
Kidney_CO2tg: CO2 Golgi Transport | Carbon dioxide [cytosol] <=> Carbon dioxide [Golgi apparatus] | several | - | - | -
Kidney_DIGALSGALSIDEtg: Digalsgalside Hs Intracellular Transport | Digalactosylceramidesulfate [cytosol] <=> Digalactosylceramidesulfate [Golgi apparatus] | several | - | - | -
Kidney_DIGALSIDEtg: Digalside Hs Intracellular Transport | Galabiosylceramide (d18:1/9Z-18:1) [cytosol] <=> Galabiosylceramide (d18:1/9Z-18:1) [Golgi apparatus] | several | - | - | -
Kidney_F1Atg: Transport of F1Alpha (from Golgi to Lysosome) | F1Alpha [Golgi apparatus] <=> F1Alpha [compartment l] | several | - | - | -
Kidney_FUCACNGALACGLCGALGLUSIDEtg: Blood Group Intracellular Transport | "Iv3-A-Neu5Ac,Iii4-A-Fuc-Lc4Cer" [Golgi apparatus] <=> "Iv3-A-Neu5Ac,Iii4-A-Fuc-Lc4Cer" [cytosol] | several | - | - | -
Kidney_GALACGLCGALGBSIDEtg: "Transport of Gal-GlcNac-Gal Globoside, Golgi Apparatus" | Gal-GlcNac-Gal Globoside [cytosol] <=> Gal-GlcNac-Gal Globoside [Golgi apparatus] | several | - | - | -
Kidney_GALGALFUCFUCGALACGLCGALACGLCGAL14ACGLCGALGLUSIDEtg: Blood Group Intracellular Transport | (Gal)6 (Glc)1 (GlcNac)3 (LFuc)2 (Cer)1 [Golgi apparatus] <=> (Gal)6 (Glc)1 (GlcNac)3 (LFuc)2 (Cer)1 [cytosol] | several | - | - | -
Kidney_GALGLUSIDEtg: Transport of Galactosyl Glucosyl Ceramide | Galactosyl Glucosyl Ceramide [cytosol] <=> Galactosyl Glucosyl Ceramide [Golgi apparatus] | several | - | - | -
Kidney_GALSIDEtg: Galactocerebroside Intracellular Transport | Galactosylceramide (d18:1/16:0) [cytosol] <=> Galactosylceramide (d18:1/16:0) [Golgi apparatus] | several | - | - | -
Kidney_GDPtg: Transport of Guanosine-5'-Diphosphate | Guanosine diphosphate [cytosol] <=> Guanosine diphosphate [Golgi apparatus] | several | - | - | -
Kidney_H2Otg: "H2O Transport, Golgi Apparatus" | Water [cytosol] <=> Water [Golgi apparatus] | several | - | - | -
Kidney_Htg: "Proton Diffusion, Golgi Apparatus" | Hydrogen Ion [Golgi apparatus] <=> Hydrogen Ion [cytosol] | several | - | - | -
Kidney_NAt3_1g: Sodium Proton Antiporter (H:Na Is 1:1) | Sodium [cytosol] + Hydrogen Ion [Golgi apparatus] <=> Hydrogen Ion [cytosol] + Sodium [Golgi apparatus] | several | - | SLC9A7 or SLC9A8 | -
Kidney_PAPStg: 3'-Phosphoadenylyl Sufate Golgi Transport | Phosphoadenosine phosphosulfate [cytosol] <=> Phosphoadenosine phosphosulfate [Golgi apparatus] | several | - | SLC35B2 | -
Kidney_PAPtg: "Adenosine 3', 5'-Bisphosphate Golgi Transport" | "Adenosine 3',5'-diphosphate" [Golgi apparatus] => "Adenosine 3',5'-diphosphate" [cytosol] | several | - | - | -
Kidney_PItg: "Phosphate Transport, Golgi Apparatus" | Phosphate [Golgi apparatus] => Phosphate [cytosol] | several | - | - | -
Kidney_Ser_Thrtg: Ser/Thr Transport (from Golgi to Lysosome) | Protein-Linked Serine Or Threonine Residue (O-Glycosylation Site) [Golgi apparatus] <=> Protein-Linked Serine Or Threonine Residue (O-Glycosylation Site) [compartment l] | several | - | - | -
Kidney_SGALSIDEtg: Transport of Sulfatide Galactocerebroside | Sulfatide Galactocerebroside [cytosol] <=> Sulfatide Galactocerebroside [Golgi apparatus] | several | - | - | -
Kidney_XSERtg: Xyl-L-Ser (Protein) Transport from Endoplasmic Reticulum to Golgi Apparatus | Xyl-L-Ser (Protein) [endoplasmic reticulum] => Xyl-L-Ser (Protein) [Golgi apparatus] | several | - | - | -
Kidney_GNCORE1t: "Transport of gncore 1, Golgi Apparatus" | "GlcNac-Alpha-1,4-Core 1" [Golgi apparatus] <=> "GlcNac-Alpha-1,4-Core 1" [cytosol] | several | - | - | -
Kidney_GNCORE1te[bcK]: Extracellular Transport of gncore  1 (Kidney) | "GlcNac-Alpha-1,4-Core 1" [cytosol] <=> "GlcNac-Alpha-1,4-Core 1" [bcK] | several | - | - | -
Kidney_SPHINGStg: Sphingosine Intracellular Transport | Sphingosine [cytosol] <=> Sphingosine [Golgi apparatus] | several | - | - | -
Kidney_Rtotaltg: Fatty Acid Intracellular Transport | R Total [cytosol] <=> R Total [Golgi apparatus] | several | - | - | -
Spleen_ACtg: "Acetate Transport, Golgi Apparatus" | Acetic acid [cytosol] <=> Acetic acid [Golgi apparatus] | several | - | - | -
Spleen_CMPACNAtg: "Transport of Cytidine-5'-Monophosphate-N-Acetyl-Beta-Neuraminate via CMP Antiport, Golgi Apparatus" | Cytidine monophosphate [Golgi apparatus] + Cytidine monophosphate N-acetylneuraminic acid [cytosol] <=> Cytidine monophosphate [cytosol] + Cytidine monophosphate N-acetylneuraminic acid [Golgi apparatus] | several | - | SLC35A1 | -
Spleen_CO2tg: CO2 Golgi Transport | Carbon dioxide [cytosol] <=> Carbon dioxide [Golgi apparatus] | several | - | - | -
Spleen_FUCACNGALACGLCGALGLUSIDEtg: Blood Group Intracellular Transport | "Iv3-A-Neu5Ac,Iii4-A-Fuc-Lc4Cer" [Golgi apparatus] <=> "Iv3-A-Neu5Ac,Iii4-A-Fuc-Lc4Cer" [cytosol] | several | - | - | -
Spleen_GALGALFUCFUCGALACGLCGALACGLCGAL14ACGLCGALGLUSIDEtg: Blood Group Intracellular Transport | (Gal)6 (Glc)1 (GlcNac)3 (LFuc)2 (Cer)1 [Golgi apparatus] <=> (Gal)6 (Glc)1 (GlcNac)3 (LFuc)2 (Cer)1 [cytosol] | several | - | - | -
Spleen_GALGLUSIDEtg: Transport of Galactosyl Glucosyl Ceramide | Galactosyl Glucosyl Ceramide [cytosol] <=> Galactosyl Glucosyl Ceramide [Golgi apparatus] | several | - | - | -
Spleen_GDPtg: Transport of Guanosine-5'-Diphosphate | Guanosine diphosphate [cytosol] <=> Guanosine diphosphate [Golgi apparatus] | several | - | - | -
Spleen_H2Otg: "H2O Transport, Golgi Apparatus" | Water [cytosol] <=> Water [Golgi apparatus] | several | - | - | -
Spleen_Htg: "Proton Diffusion, Golgi Apparatus" | Hydrogen Ion [Golgi apparatus] <=> Hydrogen Ion [cytosol] | several | - | - | -
Spleen_PAPStg: 3'-Phosphoadenylyl Sufate Golgi Transport | Phosphoadenosine phosphosulfate [cytosol] <=> Phosphoadenosine phosphosulfate [Golgi apparatus] | several | - | SLC35B2 | -
Spleen_PAPtg: "Adenosine 3', 5'-Bisphosphate Golgi Transport" | "Adenosine 3',5'-diphosphate" [Golgi apparatus] => "Adenosine 3',5'-diphosphate" [cytosol] | several | - | - | -
Spleen_PItg: "Phosphate Transport, Golgi Apparatus" | Phosphate [Golgi apparatus] => Phosphate [cytosol] | several | - | - | -
Spleen_Ser_Thrtg: Ser/Thr Transport (from Golgi to Lysosome) | Protein-Linked Serine Or Threonine Residue (O-Glycosylation Site) [Golgi apparatus] <=> Protein-Linked Serine Or Threonine Residue (O-Glycosylation Site) [compartment l] | several | - | - | -
Spleen_XSERtg: Xyl-L-Ser (Protein) Transport from Endoplasmic Reticulum to Golgi Apparatus | Xyl-L-Ser (Protein) [endoplasmic reticulum] => Xyl-L-Ser (Protein) [Golgi apparatus] | several | - | - | -
Spleen_SPHGNtg: Sphinganine Intracellular Transport | Sphinganine [cytosol] <=> Sphinganine [Golgi apparatus] | several | - | - | -
Spleen_DHCRMtg: "Dihydroceramide Transport, Golgi Apparatus" | Dihydroceramide [cytosol] => Dihydroceramide [Golgi apparatus] | several | - | - | -
Spleen_Rtotaltg: Fatty Acid Intracellular Transport | R Total [cytosol] <=> R Total [Golgi apparatus] | several | - | - | -
Brain_ACGALtlg: N-Acetyl-Galactosamine Intracellular Transport | N-Acetylgalactosamine [Golgi apparatus] <=> N-Acetylgalactosamine [cytosol] | several | - | - | -
Brain_ACGBGBSIDEtg: Acgbgbside Hs Intracellular Transport | Beta GalNAc globoside (homo sapiens) [cytosol] <=> Beta GalNAc globoside (homo sapiens) [Golgi apparatus] | several | - | - | -
Brain_ACNACNGAL14ACGLCGALGLUSIDEtg: Blood Group Intracellular Transport | "3',8'-LD1" [Golgi apparatus] <=> "3',8'-LD1" [cytosol] | several | - | - | -
Brain_ACtg: "Acetate Transport, Golgi Apparatus" | Acetic acid [cytosol] <=> Acetic acid [Golgi apparatus] | several | - | - | -